Metabolite Repair in an organism or community that the file does not name
Subsystem of 1362_or_mb1_mdr_rdr_dp_mb2_lib_bz_fix (JorgeAEP/JorgeEspejel_MasterThesis), a genome-scale metabolic model of an organism or community that the file does not name. It holds 8 reactions and 2 genes.
The model file names no subsystems; reactions are grouped by the subsystem or pathway that their identifiers have in BiGG, VMH, KEGG or MetaCyc, so a group may be only a fragment of its pathway.

1. NADH hydratase (NADHHR)
   H2O + NADH => (R)-NADHX  (cytosol)
   Genes: EBJKAJ_00576 (can also be spontaneous)

2. NADHX epimerase (NADHXE)
   Adenosine 5'-(3-{5-[(2S)-5-carbamoyl-2-hydroxy-3,4-dihydropyridin-1-yl]-5-deoxy-?-D-ribofuranosyl} dihydrogen diphosphate) <=> (R)-NADHX  (cytosol)
   Genes: EBJKAJ_02930

3. NADH hydratase (NADHHS)
   H2O + NADH => Adenosine 5'-(3-{5-[(2S)-5-carbamoyl-2-hydroxy-3,4-dihydropyridin-1-yl]-5-deoxy-?-D-ribofuranosyl} dihydrogen diphosphate)  (cytosol)
   Genes: EBJKAJ_00576 (can also be spontaneous)

4. NADHX dehydratase (NADHXD)
   ADP + Adenosine 5'-(3-{5-[(2S)-5-carbamoyl-2-hydroxy-3,4-dihydropyridin-1-yl]-5-deoxy-?-D-ribofuranosyl} dihydrogen diphosphate) => AMP + H+ + NADH + Phosphate  (cytosol)
   Genes: EBJKAJ_02930

5. NADPH hydratase (NADPHHR)
   H2O + NADPH => (R)-NADPHX  (cytosol)
   Genes: EBJKAJ_00576 (can also be spontaneous)

6. NADPHX epimerase (NADPHXE)
   (R)-NADPHX <=> (S)-NADPHX  (cytosol)
   Genes: EBJKAJ_02930

7. NADPHX dehydratase (NADPHXD)
   ADP + (S)-NADPHX => AMP + H+ + NADPH + Phosphate  (cytosol)
   Genes: EBJKAJ_02930

8. NADPH hydratase (NADPHHS)
   H2O + NADPH => (S)-NADPHX  (cytosol)
   Genes: EBJKAJ_00576 (can also be spontaneous)

Genes: EBJKAJ_00576, EBJKAJ_02930